Valine, leucine and isoleucine degradation - Rickettsia prowazekii Katsinyian
KEGG pathway rps00280
Organism: Rickettsia prowazekii Katsinyian (Prokaryotes > Bacteria > Alphaproteobacteria > Rickettsia)
Genes are placed on KEGG's reference pathway by orthology. The organism may not use every step.
Class: Metabolism > Amino acid metabolism

## Reactions
* L-Leucine <=> 4-Methyl-2-oxopentanoate. L-Leucine + 2-Oxoglutarate <=> 4-Methyl-2-oxopentanoate + L-Glutamate (R01090, EC 2.6.1.42). Catalysed by branched-chain amino acid aminotransferase: M9Y_02085.
* Enzyme N6-(dihydrolipoyl)lysine => Enzyme N6-(lipoyl)lysine. Enzyme N6-(dihydrolipoyl)lysine + NAD+ <=> Enzyme N6-(lipoyl)lysine + NADH + H+ (R07618, EC 1.8.1.4). Catalysed by dihydrolipoyl dehydrogenase: M9Y_02240, M9Y_03905.
* Propanoyl-CoA => (S)-Methylmalonyl-CoA. ATP + Propanoyl-CoA + HCO3- <=> ADP + Orthophosphate + (S)-Methylmalonyl-CoA (R01859, EC 6.4.1.3). Catalysed by propionyl-CoA carboxylase alpha subunit: M9Y_02970; propionyl-CoA carboxylase beta subunit: M9Y_02975.
* 2-Methylbut-2-enoyl-CoA => (2S,3S)-3-Hydroxy-2-methylbutanoyl-CoA. (2S,3S)-3-Hydroxy-2-methylbutanoyl-CoA <=> 2-Methylbut-2-enoyl-CoA + H2O (R04204, EC 4.2.1.17). Catalysed by 3-hydroxyacyl-CoA dehydrogenase / enoyl-CoA hydratase / 3-hydroxybutyryl-CoA epimerase: M9Y_02685.
* (2S,3S)-3-Hydroxy-2-methylbutanoyl-CoA <=> 2-Methylacetoacetyl-CoA. (2S,3S)-3-Hydroxy-2-methylbutanoyl-CoA + NAD+ <=> 2-Methylacetoacetyl-CoA + NADH + H+ (R04203, EC 1.1.1.35). Catalysed by 3-hydroxyacyl-CoA dehydrogenase / enoyl-CoA hydratase / 3-hydroxybutyryl-CoA epimerase: M9Y_02685.
* Acetyl-CoA <=> Acetoacetyl-CoA. 2 Acetyl-CoA <=> CoA + Acetoacetyl-CoA (R00238, EC 2.3.1.9). Catalysed by acetyl-CoA C-acetyltransferase: M9Y_03570.
* 2-Methylprop-2-enoyl-CoA => (S)-3-Hydroxyisobutyryl-CoA. 2-Methylprop-2-enoyl-CoA + H2O <=> (S)-3-Hydroxyisobutyryl-CoA (R04224, EC 4.2.1.17). Catalysed by 3-hydroxyacyl-CoA dehydrogenase / enoyl-CoA hydratase / 3-hydroxybutyryl-CoA epimerase: M9Y_02685.
* 3-Methylcrotonyl-CoA <=> 3-Hydroxyisovaleryl-CoA. 3-Hydroxyisovaleryl-CoA <=> 3-Methylcrotonyl-CoA + H2O (R04137, EC 4.2.1.17). Catalysed by 3-hydroxyacyl-CoA dehydrogenase / enoyl-CoA hydratase / 3-hydroxybutyryl-CoA epimerase: M9Y_02685.
* L-Valine <=> 3-Methyl-2-oxobutanoic acid. L-Valine + 2-Oxoglutarate <=> 3-Methyl-2-oxobutanoic acid + L-Glutamate (R01214, EC 2.6.1.42). Catalysed by branched-chain amino acid aminotransferase: M9Y_02085.
* L-Isoleucine <=> (S)-3-Methyl-2-oxopentanoic acid. L-Isoleucine + 2-Oxoglutarate <=> (S)-3-Methyl-2-oxopentanoic acid + L-Glutamate (R02199, EC 2.6.1.42). Catalysed by branched-chain amino acid aminotransferase: M9Y_02085.
